Arginine and proline metabolism in an organism or community that the file does not name
Subsystem of Model Exported from COBRA Toolbox (emilpaulitz/PCM), a genome-scale metabolic model of an organism or community that the file does not name. It holds 44 reactions and 23 genes.

1. CBP synthase (CBPS_h), EC 6.3.5.5
   H2O, water + 2 Adenosine 5-triphosphate + Glutamine + Bicarbonate + 3.20594 prot_G00080 + 1.25706 prot_G00931 → 2 Adenosine 5-diphosphate + Orthophosphate + Glutamate + 2 H+, proton + Carbamoyl phosphate  (chloroplast)
   Genes: ATYo_0_1G36900 and ATYo_0_3G36730
   Rhea 18633, 18634; KEGG R00575; MetaNetX MNXR96485

2. ATP:N-acetyl-L-glutamate 5-phosphotransferase (reversible) (R02649_REV), EC 2.7.2.8
   Adenosine 5-diphosphate + N-Acetyl-L-glutamate 5-phosphate + 0.04492 prot_G00779 → Adenosine 5-triphosphate + H+, proton + N-Acetyl-L-glutamate  (chloroplast)
   Genes: ATYo_0_3G52460
   Rhea 14629, 14630; KEGG R02649; MetaNetX MNXR95256

3. carbon-dioxide:ammonia ligase (ADP-forming,carbamate-phosphorylating) (R00149), EC 6.3.4.16
   H2O, water + 2 Adenosine 5-triphosphate + CO2, carbon dioxide + Ammonia + 6.30003 prot_Q42601 → 2 Adenosine 5-diphosphate + Orthophosphate + 3 H+, proton + Carbamoyl phosphate  (chloroplast)
   Genes: At1g29900
   KEGG R00149; MetaNetX MNXR96884
   Note: Imported from aragem model, gpr from Uniprot

4. L-glutamate:NAD+ oxidoreductase (deaminating) (reversible) (R00243_REV), EC 1.4.1.14, 1.4.1.2, 1.4.1.3
   Nicotinamide adenine dinucleotide - reduced + alpha-Ketoglutarate, 2-Oxoglutarate + H+, proton + Ammonia + 0.168154 prot_Q9LV03 → H2O, water + Glutamate + Nicotinamide adenine dinucleotide  (chloroplast)
   Genes: At5g53460
   Rhea 15133, 15134; KEGG R00243; MetaNetX MNXR144972
   Note: Imported from aragem model, gpr from Uniprot

5. L-glutamate:NAD+ oxidoreductase (deaminating) (R00243), EC 1.4.1.14, 1.4.1.2, 1.4.1.3
   H2O, water + Glutamate + Nicotinamide adenine dinucleotide + 0.414779 prot_Q9LV03 → Nicotinamide adenine dinucleotide - reduced + alpha-Ketoglutarate, 2-Oxoglutarate + H+, proton + Ammonia  (chloroplast)
   Genes: At5g53460
   Rhea 15133, 15134; KEGG R00243; MetaNetX MNXR144972
   Note: Imported from aragem model, gpr from Uniprot

6. L-glutamate:NADP+ oxidoreductase (deaminating) (reversible) (R00248_REV), EC 1.4.1.13, 1.4.1.3, 1.4.1.4
   Nicotinamide adenine dinucleotide phosphate - reduced + alpha-Ketoglutarate, 2-Oxoglutarate + H+, proton + Ammonia + 0.447846 prot_standard → H2O, water + Nicotinamide adenine dinucleotide phosphate + Glutamate  (chloroplast)
   Rhea 11612, 11613; KEGG R00248; MetaNetX MNXR100086
   Note: Imported from aragem model, gpr from Uniprot

7. L-glutamate:NADP+ oxidoreductase (deaminating) (R00248), EC 1.4.1.13, 1.4.1.3, 1.4.1.4
   H2O, water + Nicotinamide adenine dinucleotide phosphate + Glutamate + 0.447846 prot_standard → Nicotinamide adenine dinucleotide phosphate - reduced + alpha-Ketoglutarate, 2-Oxoglutarate + H+, proton + Ammonia  (chloroplast)
   Rhea 11612, 11613; KEGG R00248; MetaNetX MNXR100086
   Note: Imported from aragem model, gpr from Uniprot

8. L-Aspartate:2-oxoglutarate aminotransferase (R00355_EXP_1), EC 2.6.1.1
   alpha-Ketoglutarate, 2-Oxoglutarate + Aspartate + 0.0205236 prot_G00526 → Glutamate + Oxaloacetate  (chloroplast)
   Genes: ATYo_0_2G21800
   Rhea 21824, 21825; KEGG R00355; MetaNetX MNXR192556

9. acetyl-CoA:L-glutamate N-acetyltransferase (R00259_EXP_1), EC 2.3.1.1
   [FA0705] CoA 2:0 [Acetyl coenzyme A] + Glutamate + H+, proton + 23.9241 prot_Q84JF4 → N-Acetyl-L-glutamate + Coenzyme A  (chloroplast)
   Genes: At2g22910
   Rhea 24292, 24293; KEGG R00259; MetaNetX MNXR190531

10. acetyl-CoA:L-glutamate N-acetyltransferase (reversible) (R00259_REV_EXP_1), EC 2.3.1.1
   N-Acetyl-L-glutamate + Coenzyme A + 23.9241 prot_Q84JF4 → [FA0705] CoA 2:0 [Acetyl coenzyme A] + Glutamate + H+, proton  (chloroplast)
   Genes: At2g22910
   Rhea 24292, 24293; KEGG R00259; MetaNetX MNXR190531

11. acetyl-CoA:L-glutamate N-acetyltransferase (R00259_EXP_2), EC 2.3.1.1
   [FA0705] CoA 2:0 [Acetyl coenzyme A] + Glutamate + H+, proton + 17.3483 prot_Q9ZUR7 → N-Acetyl-L-glutamate + Coenzyme A  (chloroplast)
   Genes: At2g37500
   Rhea 24292, 24293; KEGG R00259; MetaNetX MNXR190531

12. acetyl-CoA:L-glutamate N-acetyltransferase (reversible) (R00259_REV_EXP_2), EC 2.3.1.1
   N-Acetyl-L-glutamate + Coenzyme A + 17.3483 prot_Q9ZUR7 → [FA0705] CoA 2:0 [Acetyl coenzyme A] + Glutamate + H+, proton  (chloroplast)
   Genes: At2g37500
   Rhea 24292, 24293; KEGG R00259; MetaNetX MNXR190531

13. acetyl-CoA:L-glutamate N-acetyltransferase (R00259_EXP_3), EC 2.3.1.1
   [FA0705] CoA 2:0 [Acetyl coenzyme A] + Glutamate + H+, proton + 24.0011 prot_B5X4Z4 → N-Acetyl-L-glutamate + Coenzyme A  (chloroplast)
   Genes: At4g37670
   Rhea 24292, 24293; KEGG R00259; MetaNetX MNXR190531

14. acetyl-CoA:L-glutamate N-acetyltransferase (reversible) (R00259_REV_EXP_3), EC 2.3.1.1
   N-Acetyl-L-glutamate + Coenzyme A + 24.0011 prot_B5X4Z4 → [FA0705] CoA 2:0 [Acetyl coenzyme A] + Glutamate + H+, proton  (chloroplast)
   Genes: At4g37670
   Rhea 24292, 24293; KEGG R00259; MetaNetX MNXR190531

15. L-Aspartate:2-oxoglutarate aminotransferase (reversible) (R00355_REV_EXP_1), EC 2.6.1.1
   Glutamate + Oxaloacetate + 0.0205236 prot_G00526 → alpha-Ketoglutarate, 2-Oxoglutarate + Aspartate  (chloroplast)
   Genes: ATYo_0_2G21800
   Rhea 21824, 21825; KEGG R00355; MetaNetX MNXR192556

16. L-Aspartate:2-oxoglutarate aminotransferase (R00355_EXP_2), EC 2.6.1.1
   alpha-Ketoglutarate, 2-Oxoglutarate + Aspartate + 0.0206248 prot_G01093 → Glutamate + Oxaloacetate  (chloroplast)
   Genes: ATYo_0_4G39360
   Rhea 21824, 21825; KEGG R00355; MetaNetX MNXR192556

17. L-Aspartate:2-oxoglutarate aminotransferase (reversible) (R00355_REV_EXP_2), EC 2.6.1.1
   Glutamate + Oxaloacetate + 0.0206248 prot_G01093 → alpha-Ketoglutarate, 2-Oxoglutarate + Aspartate  (chloroplast)
   Genes: ATYo_0_4G39360
   Rhea 21824, 21825; KEGG R00355; MetaNetX MNXR192556

18. L-ornithine:2-oxo-acid aminotransferase (R00667), EC 2.6.1.13
   alpha-Ketoglutarate, 2-Oxoglutarate + L-Ornithine + H+, proton + 0.447846 prot_standard → Glutamate + L-glutamic  (chloroplast)
   Rhea 25160, 25161; KEGG R00667; MetaNetX MNXR102220
   Note: Evidence and GPR from Uniprot or BRENDA

19. L-ornithine:2-oxo-acid aminotransferase (reversible) (R00667_REV), EC 2.6.1.13
   Glutamate + L-glutamic + 0.447846 prot_standard → alpha-Ketoglutarate, 2-Oxoglutarate + L-Ornithine + H+, proton  (chloroplast)
   Rhea 25160, 25161; KEGG R00667; MetaNetX MNXR102220
   Note: Evidence and GPR from Uniprot or BRENDA

20. N2-Acetyl-L-ornithine:2-oxoglutarate aminotransferase (R02283), EC 2.6.1.11
   alpha-Ketoglutarate, 2-Oxoglutarate + H+, proton + N-Acetylornithine + 7.26971 prot_G00275 → Glutamate + N-Acetyl-L-glutamate 5-semialdehyde  (chloroplast)
   Genes: ATYo_0_1G72720
   Rhea 18049, 18050; KEGG R02283; MetaNetX MNXR95388

21. N2-Acetyl-L-ornithine:L-glutamate N-acetyltransferase (R02282), EC 2.3.1.35
   Glutamate + H+, proton + N-Acetylornithine + 0.225797 prot_G00562 → L-Ornithine + N-Acetyl-L-glutamate  (chloroplast)
   Genes: ATYo_0_2G35960
   Rhea 15349, 15350; KEGG R02282; MetaNetX MNXR102221

22. L-arginine amidinohydrolase (reversible) (R00551_REV), EC 3.5.3.1
   L-Ornithine + Urea + 0.00931979 prot_Q9ZPF5 → H2O, water + L-Arginine  (chloroplast)
   Genes: At4g08870
   Rhea 20569, 20570; KEGG R00551; MetaNetX MNXR95945
   Note: Imported from aragem model, gpr from Uniprot

23. L-glutamine amidohydrolase (R00256_EXP_1), EC 1.4.7.1, 2.6.1.85, 6.3.4.2, 6.3.5.5
   H2O, water + Glutamine + 2.9523 prot_G00417 → Glutamate + Ammonia  (chloroplast)
   Genes: ATYo_0_2G27870
   Rhea 15889, 15890; KEGG R00256; MetaNetX MNXR100030

24. N2-Acetyl-L-ornithine:2-oxoglutarate aminotransferase (reversible) (R02283_REV), EC 2.6.1.11
   Glutamate + N-Acetyl-L-glutamate 5-semialdehyde + 7.26971 prot_G00275 → alpha-Ketoglutarate, 2-Oxoglutarate + H+, proton + N-Acetylornithine  (chloroplast)
   Genes: ATYo_0_1G72720
   Rhea 18049, 18050; KEGG R02283; MetaNetX MNXR95388

25. 2-(Nomega-L-arginino)succinate arginine-lyase (fumarate-forming) (reversible) (R01086_REV), EC 4.3.2.1
   L-Arginine + 2 H+, proton + Fumarate + 0.00456513 prot_G01385 → N-(L-Arginino)succinate  (chloroplast)
   Genes: ATYo_0_5G19120
   Rhea 24020, 24021; KEGG R01086; MetaNetX MNXR138059

26. 2-(Nomega-L-arginino)succinate arginine-lyase (fumarate-forming) (R01086), EC 4.3.2.1
   N-(L-Arginino)succinate + 0.00456513 prot_G01385 → L-Arginine + 2 H+, proton + Fumarate  (chloroplast)
   Genes: ATYo_0_5G19120
   Rhea 24020, 24021; KEGG R01086; MetaNetX MNXR138059

27. L-arginine amidinohydrolase (R00551), EC 3.5.3.1
   H2O, water + L-Arginine + 0.00931979 prot_Q9ZPF5 → L-Ornithine + Urea  (chloroplast)
   Genes: At4g08870
   Rhea 20569, 20570; KEGG R00551; MetaNetX MNXR95945
   Note: Imported from aragem model, gpr from Uniprot

28. Carbamoyl-phosphate:L-ornithine carbamoyltransferase (R01398), EC 2.1.3.3
   L-Ornithine + Carbamoyl phosphate + 0.0126844 prot_G00177 → Orthophosphate + L-Citrulline  (chloroplast)
   Genes: ATYo_0_1G67700
   Rhea 19513, 19514; KEGG R01398; MetaNetX MNXR102137

29. Carbamoyl-phosphate:L-ornithine carbamoyltransferase (reversible) (R01398_REV), EC 2.1.3.3
   Orthophosphate + L-Citrulline + 0.105704 prot_G00177 → L-Ornithine + Carbamoyl phosphate  (chloroplast)
   Genes: ATYo_0_1G67700
   Rhea 19513, 19514; KEGG R01398; MetaNetX MNXR102137

30. L-Citrulline:L-aspartate ligase (AMP-forming) (R01954), EC 6.3.4.5
   Adenosine 5-triphosphate + Aspartate + L-Citrulline + 0.723137 prot_G00976 → Adenosine 5-monophosphate + Diphosphate, Pyrophosphate + N-(L-Arginino)succinate  (chloroplast)
   Genes: ATYo_0_4G32110
   Rhea 10932, 10933; KEGG R01954; MetaNetX MNXR138060

31. L-arginine carboxy-lyase (agmatine-forming) (R00566_EXP_1), EC 4.1.1.19
   L-Arginine + 1.92361 prot_Q9SI64 → Agmatine + CO2, carbon dioxide  (chloroplast)
   Genes: At2g16500
   Rhea 17641, 17642; KEGG R00566; MetaNetX MNXR95940
   Note: Imported from aragem model, gpr from Uniprot

32. agmatine amidinohydrolase (R01157), EC 3.5.3.11
   H2O, water + Agmatine + 3.51667 prot_Q9ZPF5 → Urea + Putrescine  (chloroplast)
   Genes: At4g08870
   Rhea 13929, 13930; KEGG R01157; MetaNetX MNXR95554
   Note: Imported from aragem model, gpr from Uniprot

33. L-arginine carboxy-lyase (agmatine-forming) (R00566_EXP_2), EC 4.1.1.19
   L-Arginine + 1.94997 prot_O23141 → Agmatine + CO2, carbon dioxide  (chloroplast)
   Genes: At4g34710
   Rhea 17641, 17642; KEGG R00566; MetaNetX MNXR95940
   Note: Imported from aragem model, gpr from Uniprot

34. L-proline:NAD+ 5-oxidoreductase (reversible) (R01248_REV), EC 1.5.1.2
   Nicotinamide adenine dinucleotide - reduced + 2 H+, proton + (S)-1-pyrroline-5-carboxylate + 0.447846 prot_standard → L-Proline + Nicotinamide adenine dinucleotide  (chloroplast)
   Rhea 14105, 14106; KEGG R01248; MetaNetX MNXR102303

35. L-proline:NAD+ 5-oxidoreductase (R01248), EC 1.5.1.2
   L-Proline + Nicotinamide adenine dinucleotide + 0.447846 prot_standard → Nicotinamide adenine dinucleotide - reduced + 2 H+, proton + (S)-1-pyrroline-5-carboxylate  (chloroplast)
   Rhea 14105, 14106; KEGG R01248; MetaNetX MNXR102303

36. ATP:N-acetyl-L-glutamate 5-phosphotransferase (R02649), EC 2.7.2.8
   Adenosine 5-triphosphate + H+, proton + N-Acetyl-L-glutamate + 0.04492 prot_G00779 → Adenosine 5-diphosphate + N-Acetyl-L-glutamate 5-phosphate  (chloroplast)
   Genes: ATYo_0_3G52460
   Rhea 14629, 14630; KEGG R02649; MetaNetX MNXR95256

37. N-acetyl-L-glutamate-5-semialdehyde:NADP+ 5-oxidoreductase (phosphrylating) (reversible) (R03443_REV), EC 1.2.1.38
   Nicotinamide adenine dinucleotide phosphate - reduced + N-Acetyl-L-glutamate 5-phosphate + 6.94374 prot_G00414 → Nicotinamide adenine dinucleotide phosphate + Orthophosphate + H+, proton + N-Acetyl-L-glutamate 5-semialdehyde  (chloroplast)
   Genes: ATYo_0_2G19620
   Rhea 21588, 21589; KEGG R03443; MetaNetX MNXR95530

38. (spontaneous) (reversible) (R03314_REV)
   H2O, water + H+, proton + (S)-1-pyrroline-5-carboxylate → L-glutamic  (chloroplast)
   Rhea 28234, 28235; KEGG R03314; MetaNetX MNXR153703

39. (spontaneous) (R03314)
   L-glutamic → H2O, water + H+, proton + (S)-1-pyrroline-5-carboxylate  (chloroplast)
   Rhea 28234, 28235; KEGG R03314; MetaNetX MNXR153703

40. L-glutamine amidohydrolase (R00256_EXP_2), EC 1.4.7.1, 2.6.1.85, 6.3.4.2, 6.3.5.5
   H2O, water + Glutamine + 5.08203 prot_G00523 → Glutamate + Ammonia  (chloroplast)
   Genes: ATYo_0_2G39660
   Rhea 15889, 15890; KEGG R00256; MetaNetX MNXR100030

41. L-glutamine amidohydrolase (R00256_EXP_3), EC 1.4.7.1, 2.6.1.85, 6.3.4.2, 6.3.5.5
   H2O, water + Glutamine + 5.05549 prot_G01458 → Glutamate + Ammonia  (chloroplast)
   Genes: ATYo_0_5G12970
   Rhea 15889, 15890; KEGG R00256; MetaNetX MNXR100030

42. L-glutamine amidohydrolase (R00256_EXP_4), EC 1.4.7.1, 2.6.1.85, 6.3.4.2, 6.3.5.5
   H2O, water + Glutamine + 6.92661 prot_G01531 → Glutamate + Ammonia  (chloroplast)
   Genes: ATYo_0_5G52280
   Rhea 15889, 15890; KEGG R00256; MetaNetX MNXR100030

43. N2-acetyl-L-ornithine amidohydrolase (R00669), EC 3.5.1.14, 3.5.1.16
   H2O, water + N-Acetylornithine + 0.447846 prot_standard → Acetate + L-Ornithine + H+, proton  (chloroplast)
   Rhea 15941, 15942; KEGG R00669; MetaNetX MNXR95377
   Note: Evidence and GPR from Uniprot or BRENDA

44. N-acetyl-L-glutamate-5-semialdehyde:NADP+ 5-oxidoreductase (phosphrylating) (R03443), EC 1.2.1.38
   Nicotinamide adenine dinucleotide phosphate + Orthophosphate + H+, proton + N-Acetyl-L-glutamate 5-semialdehyde + 6.94374 prot_G00414 → Nicotinamide adenine dinucleotide phosphate - reduced + N-Acetyl-L-glutamate 5-phosphate  (chloroplast)
   Genes: ATYo_0_2G19620
   Rhea 21588, 21589; KEGG R03443; MetaNetX MNXR95530